Phenylalanine, tyrosine and tryptophan biosynthesis in Helicobacter pylori Aklavik117
Subsystem of 1055531.3 (emmamglass/PATHGENN), a genome-scale metabolic model of Helicobacter pylori Aklavik117. It holds 18 reactions and 20 genes.
The model file names no subsystems; reactions are grouped by the subsystem or pathway that their identifiers have in BiGG, VMH, KEGG or MetaCyc, so a group may be only a fragment of its pathway.
The model names genes by KEGG entries, such as ipo:Ilyop_1568. These are probably homologs, not this organism's own genes.

reaction | equation | compartment | EC | gene rule | PMID
L-Arogenate hydro-lyase (decarboxylating) | Pretyrosine + H+ => H2O + CO2 + L-Phenylalanine | cytosol | 4.2.1.51, 4.2.1.91 | ipo:Ilyop_1568 or fva:FV113G1_16900 | -
Dahpsyn-Rxn.N | H2O + Phosphoenolpyruvate + D-Erythrose4-phosphate => DAHP + Phosphate | cytosol | 2.5.1.54, 4.1.2.15 | hpya:HPAKL117_00655 | -
3-Dehydroquinate-Synthase-Rxn.D | DAHP => Phosphate + 5-Dehydroquinate | cytosol | 4.2.3.4 | hpya:HPAKL117_01410 | -
3-DEHYDROQUINATE-DEHYDRATASE-RXN | 5-Dehydroquinate <=> 3-Dehydroshikimate + H2O | cytosol | 4.2.1.10 | hpya:HPAKL117_01990 | -
Shikimate 5-Dehydrogenase | Shikimate + NADP <=> NADPH + H+ + 3-Dehydroshikimate | cytosol | 1.1.1.25, 1.1.1.282 | hpya:HPAKL117_05925 | -
ATP:shikimate 3-phosphotransferase | ATP + Shikimate <=> ADP + H+ + 3-phosphoshikimate | cytosol | 2.7.1.71 | hpya:HPAKL117_00785 | -
3-Phosphoshikimate 1-Carboxyvinyltransferase | 3-phosphoshikimate + Phosphoenolpyruvate => 5-O--1-Carboxyvinyl-3-phosphoshikimate + Phosphate | cytosol | 2.5.1.19 | rar:RIA_1481 or hpya:HPAKL117_04915 | -
Chorismate Synthase | 5-O--1-Carboxyvinyl-3-phosphoshikimate => Phosphate + Chorismate | cytosol | 4.2.3.5 | hpya:HPAKL117_03145 | -
Chorismate Mutase | Chorismate => Prephenate | cytosol | 5.4.99.5 | hpm:HPSJM_01570 | -
Prephenate Dehydratase | H+ + Prephenate => H2O + CO2 + Phenylpyruvate | cytosol | 4.2.1.51, 4.2.1.91 | ipo:Ilyop_1568 or fva:FV113G1_16900 | -
Prephenate Dehydrogenase | NAD + Prephenate => NADH + CO2 + p-hydroxyphenylpyruvate | cytosol | 1.3.1.12 | hhp:HPSH112_06925 | -
ANS | L-Glutamine + Chorismate => Pyruvate + L-Glutamate + H+ + Anthranilate | cytosol | 4.1.3.27 | hpya:HPAKL117_06085 or hpyg:HPOKI673_06450 | -
ANPRT | Anthranilate + PRPP => N-5-phosphoribosyl-anthranilate + PPi + H+ | cytosol | 2.4.2.18 | hpya:HPAKL117_06080 or daa:AKL17_1428 | -
Pra Isomerase | N-5-phosphoribosyl-anthranilate <=> 1-(2-carboxyphenylamino)-1-deoxyribulose 5-phosphate | cytosol | 5.3.1.24 | hpya:HPAKL117_06075 | -
1-(2-Carboxyphenylamino)-1-deoxy-D-ribulose-5-phosphate | 1-(2-carboxyphenylamino)-1-deoxyribulose 5-phosphate + H+ => H2O + CO2 + Indoleglycerol phosphate | cytosol | 4.1.1.48 | hpya:HPAKL117_01375 or hpya:HPAKL117_06075 | -
(1S,2R)-1-C-(Indol-3-Yl)Glycerol 3-Phosphate D-Glyceraldehyde-3-Phosphate-Lyase | Indoleglycerol phosphate <=> Glyceraldehyde3-phosphate + indol | cytosol | 4.1.2.8, 4.2.1.20 | hpya:HPAKL117_06070 or hpya:HPAKL117_06065 | -
L-Serine hydro-lyase (adding indoleglycerol-phosphate) | L-Serine + indol => L-Tryptophan + H2O | cytosol | 4.2.1.122, 4.2.1.20 | hpya:HPAKL117_06070 or hpya:HPAKL117_06065 | -
Chorismate Pyruvate-Lyase (Amino-Accepting; Anthranilate-Forming) | NH3 + Chorismate => H2O + Pyruvate + H+ + Anthranilate | cytosol | 4.1.3.27 | hpya:HPAKL117_06085 or hpyg:HPOKI673_06450 | -

Genes: hpm:HPSJM_01570, hpya:HPAKL117_06080, daa:AKL17_1428, hpya:HPAKL117_06070, hpya:HPAKL117_06065, hpya:HPAKL117_06085, hpyg:HPOKI673_06450, rar:RIA_1481, hpya:HPAKL117_04915, hpya:HPAKL117_01990, ipo:Ilyop_1568, fva:FV113G1_16900, hpya:HPAKL117_01375, hpya:HPAKL117_06075, hpya:HPAKL117_00655, hhp:HPSH112_06925, hpya:HPAKL117_01410, hpya:HPAKL117_05925, hpya:HPAKL117_03145, hpya:HPAKL117_00785